MetaCyc:purine deoxyribonucleosides salvage in an organism or community that the file does not name
Subsystem of Model Exported from COBRA Toolbox (emilpaulitz/PCM), a genome-scale metabolic model of an organism or community that the file does not name. It holds 4 reactions and 4 genes.

reaction | equation | compartment | EC | gene rule | PMID
ATP:dADP phosphotransferase | Adenosine 5-triphosphate + dADP + 0.00284732 prot_G01474 → Adenosine 5-diphosphate + dATP | chloroplast | 2.7.4.6 | ATN13_5G62130 | -
ATP:dGDP phosphotransferase | Adenosine 5-triphosphate + H+, proton + dGDP + 0.00342846 prot_O49203 → Adenosine 5-diphosphate + dGTP | chloroplast | 2.7.4.6 | At4g11010 | -
ATP:dGDP phosphotransferase | Adenosine 5-triphosphate + H+, proton + dGDP + 0.00343365 prot_Q8LAH8 → Adenosine 5-diphosphate + dGTP | chloroplast | 2.7.4.6 | At4g23900 | -
ATP:dGDP phosphotransferase | Adenosine 5-triphosphate + H+, proton + dGDP + 0.00340394 prot_O64903 → Adenosine 5-diphosphate + dGTP | chloroplast | 2.7.4.6 | At5g63310 | -

Genes: ATN13_5G62130, At4g11010, At4g23900, At5g63310